# Cardiolipin Biosynthesis CL(10:0/12:0/18:0/23:0) (SMP0176593)

Organism: Homo sapiens
Category: Metabolic

## Summary
Cardiolipin (CL) is an important component of the inner mitochondrial membrane where it constitutes about 20% of the total lipid composition. It is essential for the optimal function of numerous enzymes that are involved in mitochondrial energy metabolism (Wikipedia). Cardiolipin biosynthesis occurs mainly in the mitochondria, but there also exists an alternative synthesis route for CDP-diacylglycerol that takes place in the endoplasmic reticulum. This second route may supplement this pathway. All membrane-localized enzymes are coloured dark green in the image. First, dihydroxyacetone phosphate (or glycerone phosphate) from glycolysis is used by the cytosolic enzyme glycerol-3-phosphate dehydrogenase [NAD(+)] to synthesize sn-glycerol 3-phosphate. Second, the mitochondrial outer membrane enzyme glycerol-3-phosphate acyltransferase esterifies an acyl-group to the sn-1 position of sn-glycerol 3-phosphate to form 1-acyl-sn-glycerol 3-phosphate (lysophosphatidic acid or LPA). Third, the enzyme 1-acyl-sn-glycerol-3-phosphate acyltransferase converts LPA into phosphatidic acid (PA or 1,2-diacyl-sn-glycerol 3-phosphate) by esterifying an acyl-group to the sn-2 position of the glycerol backbone. PA is then transferred to the inner mitochondrial membrane to continue cardiolipin synthesis. Fourth, magnesium-dependent phosphatidate cytidylyltransferase catalyzes the conversion of PA into CDP-diacylglycerol. Fifth, CDP-diacylglycerol--glycerol-3-phosphate 3-phosphatidyltransferase synthesizes phosphatidylglycerophosphate (PGP). Sixth, phosphatidylglycerophosphatase and protein-tyrosine phosphatase dephosphorylates PGP to form phosphatidylglycerol (PG). Last, cardiolipin synthase catalyzes the synthesis of cardiolipin by transferring a phosphatidyl group from a second CDP-diacylglycerol to PG. It requires a divalent metal cation cofactor.

## References
PMID 16678169, PMID 21173190, PMID 22409430, PMID 16460752, PMID 24549054, PMID 7772607, PMID 14702039, PMID 17974005